Phosphatidylinositol phosphate metabolism in Mus musculus
Subsystem of Mus musculus (SchroederLabWSU/ecMMU1868-TPS), a genome-scale metabolic model of Mus musculus. It holds 80 reactions and 37 genes.

- 0.1 Dolichyl Phosphate D-Mannose, Human Uterine Homolog [endoplasmic_reticulum] + Glucosaminyl-Acylphosphatidylinositol [endoplasmic_reticulum] + 172.878 prot_Q8C2R7 [cytoplasm] + 99.4583 prot_Q99LV7 [cytoplasm] → 0.1 Dolichyl Phosphate [endoplasmic_reticulum] + H+ [endoplasmic_reticulum] + Mannosyl-Glucosaminyl-Acylphosphatidylinositiol (H2) [endoplasmic_reticulum]. GlcN-acylPI mannosyltransferase, endoplasmic reticulum, encoded by Pigm and Pigx.
- Mannosyl-Glucosaminyl-Acylphosphatidylinositiol (H2) [endoplasmic_reticulum] + Phosphatidylethanolamine [endoplasmic_reticulum] + 12.0099 prot_A0A087WQ32 [cytoplasm] → Diglyceride [endoplasmic_reticulum] + Phosphoethanolaminyl-Mannosyl-Glucosylaminyl-Acylphosphatidylinositol (H5) [endoplasmic_reticulum]. H2 phosphoethanolaminyl transferase, endoplasmic reticulum, encoded by Pign.
- 0.1 Dolichyl Phosphate D-Mannose, Human Uterine Homolog [endoplasmic_reticulum] + Phosphoethanolaminyl-Mannosyl-Glucosylaminyl-Acylphosphatidylinositol (H5) [endoplasmic_reticulum] + 191.062 prot_Q7TPN3 [cytoplasm] → 0.1 Dolichyl Phosphate [endoplasmic_reticulum] + H+ [endoplasmic_reticulum] + (Mannosyl),(Phosphoethanolaminyl)-Mannosyl-Glucosylaminyl-Acylphosphatidylinositol (B) [endoplasmic_reticulum]. H5 mannosyltransferase, endoplasmic reticulum, encoded by Pigv.
- 0.1 Dolichyl Phosphate D-Mannose, Human Uterine Homolog [endoplasmic_reticulum] + (Mannosyl),(Phosphoethanolaminyl)-Mannosyl-Glucosylaminyl-Acylphosphatidylinositol (B) [endoplasmic_reticulum] + 219.167 prot_Q9JJQ0 [cytoplasm] → 0.1 Dolichyl Phosphate [endoplasmic_reticulum] + H+ [endoplasmic_reticulum] + (Dimannosyl),(Phosphoethanolaminyl)-Mannosyl-Glucosylaminyl-Acylphosphatidylinositol (H6) [endoplasmic_reticulum]. B mannosyltransferase, endoplasmic reticulum, encoded by Pigb.
- (Dimannosyl),(Phosphoethanolaminyl)-Mannosyl-Glucosylaminyl-Acylphosphatidylinositol (H6) [endoplasmic_reticulum] + Phosphatidylethanolamine [endoplasmic_reticulum] + 12.8861 prot_A2AG36 [cytoplasm] + 2.74723 prot_O09101 [cytoplasm] → Diglyceride [endoplasmic_reticulum] + (Phosphoethanolaminyl-Dimannosyl),(Phosphoethanolaminyl)-Mannosyl-Glucosaminyl-Acylphosphatidylinositol (H7) [endoplasmic_reticulum]. H6 phosphoethanolaminyl transferase, endoplasmic reticulum, encoded by Pigo and Pigf.
- (Phosphoethanolaminyl-Dimannosyl),(Phosphoethanolaminyl)-Mannosyl-Glucosaminyl-Acylphosphatidylinositol (H7) [endoplasmic_reticulum] + Phosphatidylethanolamine [endoplasmic_reticulum] + 13.1077 prot_D3Z3Y1 [cytoplasm] + 2.99871 prot_O09101 [cytoplasm] → Diglyceride [endoplasmic_reticulum] + Gpi Heparan Sulfate [endoplasmic_reticulum]. H7 phosphoethanolaminyl transferase, endoplasmic reticulum, encoded by Pigf and Pigg.
- Gpi Heparan Sulfate [endoplasmic_reticulum] + Glycophosphatidylinositol (Gpi)-Anchored Protein Precursor [endoplasmic_reticulum] + 0.0845891 prot_E9Q4I5 [cytoplasm] + 0.708853 prot_Q3U047 [cytoplasm] + 0.668247 prot_Q3U643 [cytoplasm] + 0.539144 prot_Q8K358 [cytoplasm] + 0.486003 prot_Q9CXY9 [cytoplasm] → {[(Prot-PE-Man),(PE)-Man],[PE]}-Man-GlcN-AcylPI [endoplasmic_reticulum] + Glycophosphatidylinositol (Gpi) Signal Sequence (C-Terminal Peptide) [endoplasmic_reticulum]. H8 transamidase, endoplasmic reticulum, encoded by Pigk and Gpaa1 and Pigu and Pigs and Pigt.
- {[(Prot-PE-Man),(PE)-Man],[PE]}-Man-GlcN-AcylPI [endoplasmic_reticulum] + H2O [endoplasmic_reticulum] + 0.0124515 prot_Q3UUQ7 [cytoplasm] → Deacylated-Glycophosphatidylinositol (Gpi)-Anchored Protein [endoplasmic_reticulum] + H+ [endoplasmic_reticulum] + Hexadecanoate (N-C16:0) [endoplasmic_reticulum]. Glycophosphatidylinositol (GPI) deacylase, endoplasmic reticulum, encoded by Pgap1.
- 0.1 Dolichyl Phosphate D-Mannose, Human Uterine Homolog [endoplasmic_reticulum] + (Phosphoethanolaminyl-Dimannosyl),(Phosphoethanolaminyl)-Mannosyl-Glucosaminyl-Acylphosphatidylinositol (H7) [endoplasmic_reticulum] + 215.427 prot_Q8BTP0 [cytoplasm] → 0.1 Dolichyl Phosphate [endoplasmic_reticulum] + H+ [endoplasmic_reticulum] + ({[(Mannosyl),(Phosphoethanolaminyl)]-Dimannosyl},{Phosphoethanolaminyl})-Mannosyl-Glucosaminyl-Acylphosphatidylinositol (M4B) (Mem2Emgacpail Heparan Sulfate) [endoplasmic_reticulum]. H7 mannosyltransferase, endoplasmic reticulum, encoded by Pigz.
- ({[(Mannosyl),(Phosphoethanolaminyl)]-Dimannosyl},{Phosphoethanolaminyl})-Mannosyl-Glucosaminyl-Acylphosphatidylinositol (M4B) (Mem2Emgacpail Heparan Sulfate) [endoplasmic_reticulum] + Glycophosphatidylinositol (Gpi)-Anchored Protein Precursor [endoplasmic_reticulum] + 0.0845891 prot_E9Q4I5 [cytoplasm] + 0.708853 prot_Q3U047 [cytoplasm] + 0.668247 prot_Q3U643 [cytoplasm] + 0.539144 prot_Q8K358 [cytoplasm] + 0.486003 prot_Q9CXY9 [cytoplasm] → Glycophosphatidylinositol (Gpi) Signal Sequence (C-Terminal Peptide) [endoplasmic_reticulum] + ({[(mannosyl),(phosphoethanolaminyl)]-dimannosyl},{phosphoethanolaminyl})-mannosyl-glucosaminyl-acylphosphatidylinositol-Protein (M4B) [endoplasmic_reticulum]. M4B transamidase, endoplasmic reticulum, encoded by Pigk and Pigu and Gpaa1 and Pigs and Pigt.
- (Phosphoethanolaminyl-Dimannosyl),(Phosphoethanolaminyl)-Mannosyl-Glucosaminyl-Acylphosphatidylinositol (H7) [endoplasmic_reticulum] + Glycophosphatidylinositol (Gpi)-Anchored Protein Precursor [endoplasmic_reticulum] + 0.0845891 prot_E9Q4I5 [cytoplasm] + 0.708853 prot_Q3U047 [cytoplasm] + 0.668247 prot_Q3U643 [cytoplasm] + 0.539144 prot_Q8K358 [cytoplasm] + 0.486003 prot_Q9CXY9 [cytoplasm] → (Phosphoethanolaminyl-Dimannosyl),(Phosphoethanolaminyl)-Mannosyl-Glucosaminyl-Acylphosphatidylinositol [endoplasmic_reticulum] + Glycophosphatidylinositol (Gpi) Signal Sequence (C-Terminal Peptide) [endoplasmic_reticulum]. H7' transamidase, endoplasmic reticulum, encoded by Pigk and Gpaa1 and Pigu and Pigs and Pigt.
- (Phosphoethanolaminyl-Dimannosyl),(Phosphoethanolaminyl)-Mannosyl-Glucosaminyl-Acylphosphatidylinositol [endoplasmic_reticulum] + H2O [endoplasmic_reticulum] + 0.0124515 prot_Q3UUQ7 [cytoplasm] → Deacylated-(Phosphoethanolaminyl-Dimannosyl),(Phosphoethanolaminyl)-Mannosyl-Glucosaminyl-Acylphosphatidylinositol [endoplasmic_reticulum] + H+ [endoplasmic_reticulum] + Hexadecanoate (N-C16:0) [endoplasmic_reticulum]. Glycophosphatidylinositol (GPI) deacylase, endoplasmic reticulum, encoded by Pgap1.
- (Dimannosyl),(Phosphoethanolaminyl)-Mannosyl-Glucosylaminyl-Acylphosphatidylinositol (H6) [endoplasmic_reticulum] + Phosphatidylethanolamine [endoplasmic_reticulum] + 12.8861 prot_A2AG36 [cytoplasm] + 2.74723 prot_O09101 [cytoplasm] → Diglyceride [endoplasmic_reticulum] + (Phosphoethanolaminyl-Dimannosyl),(Phosphoethanolaminyl)-Mannosyl-Glucosaminyl-Acylphosphatidylinositol (H7) [endoplasmic_reticulum]. H6 phosphoethanolaminyl transferase, endoplasmic reticulum, encoded by Pigf and Pigo.
- 0.1 Dolichyl Phosphate D-Mannose, Human Uterine Homolog [endoplasmic_reticulum] + (Dimannosyl),(Phosphoethanolaminyl)-Mannosyl-Glucosylaminyl-Acylphosphatidylinositol (H6) [endoplasmic_reticulum] + 215.427 prot_Q8BTP0 [cytoplasm] → 0.1 Dolichyl Phosphate [endoplasmic_reticulum] + H+ [endoplasmic_reticulum] + (Trimannosyl),(Phosphoethanolaminyl)-Mannosyl-Glucosaminyl-Acylphosphatidylinositol (M4C) [endoplasmic_reticulum]. H6 mannosyltransferase, endoplasmic reticulum, encoded by Pigz.
- (Trimannosyl),(Phosphoethanolaminyl)-Mannosyl-Glucosaminyl-Acylphosphatidylinositol (M4C) [endoplasmic_reticulum] + Phosphatidylethanolamine [endoplasmic_reticulum] + 12.8861 prot_A2AG36 [cytoplasm] + 2.74723 prot_O09101 [cytoplasm] → Diglyceride [endoplasmic_reticulum] + ({[(Mannosyl),(Phosphoethanolaminyl)]-Dimannosyl},{Phosphoethanolaminyl})-Mannosyl-Glucosaminyl-Acylphosphatidylinositol (M4B) (Mem2Emgacpail Heparan Sulfate) [endoplasmic_reticulum]. M4C phosphoethanolaminyl transferase, endoplasmic reticulum, encoded by Pigo and Pigf.
- (Trimannosyl),(Phosphoethanolaminyl)-Mannosyl-Glucosaminyl-Acylphosphatidylinositol (M4C) [endoplasmic_reticulum] + Phosphatidylethanolamine [endoplasmic_reticulum] + 12.8861 prot_A2AG36 [cytoplasm] + 2.74723 prot_O09101 [cytoplasm] → Diglyceride [endoplasmic_reticulum] + ({[(Mannosyl),(Phosphoethanolaminyl)]-Dimannosyl},{Phosphoethanolaminyl})-Mannosyl-Glucosaminyl-Acylphosphatidylinositol (M4B) (Mem2Emgacpail Heparan Sulfate) [endoplasmic_reticulum]. M4C phosphoethanolaminyl transferase, endoplasmic reticulum, encoded by Pigf and Pigo.
- 0.1 Dolichyl Phosphate D-Mannose, Human Uterine Homolog [endoplasmic_reticulum] + Mannosyl-Glucosaminyl-Acylphosphatidylinositiol (H2) [endoplasmic_reticulum] + 191.062 prot_Q7TPN3 [cytoplasm] → 0.1 Dolichyl Phosphate [endoplasmic_reticulum] + H+ [endoplasmic_reticulum] + Dimannosyl-Glucosaminyl-Acylphosphatidylinositol (H3) [endoplasmic_reticulum]. H2 mannosyltransferase, endoplasmic reticulum, encoded by Pigv.
- Dimannosyl-Glucosaminyl-Acylphosphatidylinositol (H3) [endoplasmic_reticulum] + Phosphatidylethanolamine [endoplasmic_reticulum] + 12.0099 prot_A0A087WQ32 [cytoplasm] → Diglyceride [endoplasmic_reticulum] + (Mannosyl),(Phosphoethanolaminyl)-Mannosyl-Glucosylaminyl-Acylphosphatidylinositol (B) [endoplasmic_reticulum]. H3 phosphoethanolaminyl transferase, endoplasmic reticulum, encoded by Pign.
- 0.1 Dolichyl Phosphate D-Mannose, Human Uterine Homolog [endoplasmic_reticulum] + Dimannosyl-Glucosaminyl-Acylphosphatidylinositol (H3) [endoplasmic_reticulum] + 219.167 prot_Q9JJQ0 [cytoplasm] → 0.1 Dolichyl Phosphate [endoplasmic_reticulum] + H+ [endoplasmic_reticulum] + Trimannosyl-Glucosaminyl-Acylphosphatidylinositol (H4) [endoplasmic_reticulum]. H3 mannosyltransferase, endoplasmic reticulum, encoded by Pigb.
- Trimannosyl-Glucosaminyl-Acylphosphatidylinositol (H4) [endoplasmic_reticulum] + Phosphatidylethanolamine [endoplasmic_reticulum] + 12.0099 prot_A0A087WQ32 [cytoplasm] → Diglyceride [endoplasmic_reticulum] + (Dimannosyl),(Phosphoethanolaminyl)-Mannosyl-Glucosylaminyl-Acylphosphatidylinositol (H6) [endoplasmic_reticulum]. H4 phosphoethanolaminyl transferase, endoplasmic reticulum, encoded by Pign.
- (Phosphoethanolaminyl-Mannosyl),(Phosphoethanolaminyl)-Dimannosyl-Glucosaminyl-Acylphosphatidylinositol (H7) [endoplasmic_reticulum] + Phosphatidylethanolamine [endoplasmic_reticulum] + 12.0099 prot_A0A087WQ32 [cytoplasm] → Diglyceride [endoplasmic_reticulum] + Gpi Heparan Sulfate [endoplasmic_reticulum]. H7' phosphoethanolaminyl transferase, endoplasmic reticulum, encoded by Pign.
- ATP [nucleus] + 1-Phosphatidyl-1D-Myo-Inositol 3-Phosphate [nucleus] + 0.910841 prot_standard [cytoplasm] → ADP [nucleus] + H+ [nucleus] + 1-Phosphatidyl-1D-Myo-Inositol 3,5-Bisphosphate [nucleus]. 1-Phosphatidylinositol-4-Phosphate 5-Kinase, no gene assigned.
- 6-(N-Acetyl-Alpha-D-Glucosaminyl)-1-Phosphatidyl-1D-Myo-Inositol + H2O + 0.498536 prot_Q5SX19 → Acetate + D-Glucosaminylphosphatidylinositol in the cytoplasm. N-acetylglucosaminylphosphatidylinositol deacetylase (EC 3.5.1.89), encoded by Pigl.
- D-Glucosaminylphosphatidylinositol + Palmitoyl Coenzyme A (N-C16:0 Coenzyme A) + 2.12086 prot_Q8C398 → CoA + Glucosaminyl-Acylphosphatidylinositol in the cytoplasm. Glucosaminylphosphatidyl inositol acetyltransferase, encoded by Pigw.
- H2O + 1-Phosphatidyl-1D-Myo-Inositol 3,5-Bisphosphate + 1.23829 prot_Q80U24 → 1-Phosphatidyl-1D-Myo-Inositol 5-Phosphate + Orthophosphate in the cytoplasm. Phosphatidylinositol-3,5-bisphosphate 3-phosphatase, encoded by Mtmr3.
- 1-Phosphatidyl-1D-Myo-Inositol 5-Phosphate + Orthophosphate + 1.23829 prot_Q80U24 → H2O + 1-Phosphatidyl-1D-Myo-Inositol 3,5-Bisphosphate in the cytoplasm. Phosphatidylinositol-3,5-bisphosphate 3-phosphatase (reversible), encoded by Mtmr3.
- H2O + 1-Phosphatidyl-1D-Myo-Inositol 3,5-Bisphosphate + 0.255879 prot_B8JJF6 → 1-Phosphatidyl-1D-Myo-Inositol 5-Phosphate + Orthophosphate in the cytoplasm. Phosphatidylinositol-3,5-bisphosphate 3-phosphatase, encoded by Mtmr2.
- 1-Phosphatidyl-1D-Myo-Inositol 5-Phosphate + Orthophosphate + 0.255879 prot_B8JJF6 → H2O + 1-Phosphatidyl-1D-Myo-Inositol 3,5-Bisphosphate in the cytoplasm. Phosphatidylinositol-3,5-bisphosphate 3-phosphatase (reversible), encoded by Mtmr2.
- H2O + 1-Phosphatidyl-1D-Myo-Inositol 3-Phosphate + 0.910841 prot_standard → 1-Phosphatidyl-1D-Myo-Inositol + Orthophosphate in the cytoplasm. Phosphatidylinositol-3-phosphate 3-phosphatase, no gene assigned.
- 1-Phosphatidyl-1D-Myo-Inositol + Orthophosphate + 0.910841 prot_standard → H2O + 1-Phosphatidyl-1D-Myo-Inositol 3-Phosphate in the cytoplasm. Phosphatidylinositol-3-phosphate 3-phosphatase (reversible), no gene assigned.
- 1-Phosphatidyl-1D-Myo-Inositol + 189.128 prot_A2AIH5 + 62.5417 prot_B8JK66 + 43.1667 prot_E0CXW3 + 117 prot_Q3TDK1 + 230.083 prot_Q3TF56 + 73.1875 prot_Q5M9N4 + Uridine-5'-Diphosphate-N-Acetyl-Alpha-D-Glucosamine → 6-(N-Acetyl-Alpha-D-Glucosaminyl)-1-Phosphatidyl-1D-Myo-Inositol + H+ + Uridine Diphosphate in the cytoplasm. Phosphatidylinositol N-acetylglucosaminyltransferase, encoded by Pigc and Pigp and Pigh and Piga and Pigq and Dpm2.
- 1-Phosphatidyl-1D-Myo-Inositol + 189.128 prot_A2AIH5 + 62.5417 prot_B8JK66 + 43.1667 prot_E0CXW3 + 117 prot_Q3TDK1 + 230.083 prot_Q3TF56 + 73.1875 prot_Q5M9N4 + Uridine-5'-Diphosphate-N-Acetyl-Alpha-D-Glucosamine → 6-(N-Acetyl-Alpha-D-Glucosaminyl)-1-Phosphatidyl-1D-Myo-Inositol + H+ + Uridine Diphosphate in the cytoplasm. Phosphatidylinositol N-acetylglucosaminyltransferase, encoded by Pigc and Pigp and Pigq and Pigh and Piga and Dpm2.
- 1-Phosphatidyl-1D-Myo-Inositol + 189.128 prot_A2AIH5 + 62.5417 prot_B8JK66 + 43.1667 prot_E0CXW3 + 117 prot_Q3TDK1 + 230.083 prot_Q3TF56 + 73.1875 prot_Q5M9N4 + Uridine-5'-Diphosphate-N-Acetyl-Alpha-D-Glucosamine → 6-(N-Acetyl-Alpha-D-Glucosaminyl)-1-Phosphatidyl-1D-Myo-Inositol + H+ + Uridine Diphosphate in the cytoplasm. Phosphatidylinositol N-acetylglucosaminyltransferase, encoded by Pigc and Pigq and Pigp and Piga and Pigh and Dpm2.
- 1-Phosphatidyl-1D-Myo-Inositol + 189.128 prot_A2AIH5 + 62.5417 prot_B8JK66 + 43.1667 prot_E0CXW3 + 117 prot_Q3TDK1 + 230.083 prot_Q3TF56 + 73.1875 prot_Q5M9N4 + Uridine-5'-Diphosphate-N-Acetyl-Alpha-D-Glucosamine → 6-(N-Acetyl-Alpha-D-Glucosaminyl)-1-Phosphatidyl-1D-Myo-Inositol + H+ + Uridine Diphosphate in the cytoplasm. Phosphatidylinositol N-acetylglucosaminyltransferase, encoded by Pigp and Pigh and Piga and Pigq and Dpm2 and Pigc.
- 1-Phosphatidyl-1D-Myo-Inositol + 189.128 prot_A2AIH5 + 62.5417 prot_B8JK66 + 43.1667 prot_E0CXW3 + 117 prot_Q3TDK1 + 230.083 prot_Q3TF56 + 73.1875 prot_Q5M9N4 + Uridine-5'-Diphosphate-N-Acetyl-Alpha-D-Glucosamine → 6-(N-Acetyl-Alpha-D-Glucosaminyl)-1-Phosphatidyl-1D-Myo-Inositol + H+ + Uridine Diphosphate in the cytoplasm. Phosphatidylinositol N-acetylglucosaminyltransferase, encoded by Pigp and Pigq and Pigh and Piga and Pigc and Dpm2.
- 1-Phosphatidyl-1D-Myo-Inositol + 189.128 prot_A2AIH5 + 62.5417 prot_B8JK66 + 43.1667 prot_E0CXW3 + 117 prot_Q3TDK1 + 230.083 prot_Q3TF56 + 73.1875 prot_Q5M9N4 + Uridine-5'-Diphosphate-N-Acetyl-Alpha-D-Glucosamine → 6-(N-Acetyl-Alpha-D-Glucosaminyl)-1-Phosphatidyl-1D-Myo-Inositol + H+ + Uridine Diphosphate in the cytoplasm. Phosphatidylinositol N-acetylglucosaminyltransferase, encoded by Pigp and Pigh and Piga and Pigq and Pigc and Dpm2.
- 1-Phosphatidyl-1D-Myo-Inositol + 189.128 prot_A2AIH5 + 62.5417 prot_B8JK66 + 43.1667 prot_E0CXW3 + 117 prot_Q3TDK1 + 230.083 prot_Q3TF56 + 73.1875 prot_Q5M9N4 + Uridine-5'-Diphosphate-N-Acetyl-Alpha-D-Glucosamine → 6-(N-Acetyl-Alpha-D-Glucosaminyl)-1-Phosphatidyl-1D-Myo-Inositol + H+ + Uridine Diphosphate in the cytoplasm. Phosphatidylinositol N-acetylglucosaminyltransferase, encoded by Pigc and Pigp and Piga and Pigq and Pigh and Dpm2.
- 1-Phosphatidyl-1D-Myo-Inositol + 189.128 prot_A2AIH5 + 62.5417 prot_B8JK66 + 43.1667 prot_E0CXW3 + 117 prot_Q3TDK1 + 230.083 prot_Q3TF56 + 73.1875 prot_Q5M9N4 + Uridine-5'-Diphosphate-N-Acetyl-Alpha-D-Glucosamine → 6-(N-Acetyl-Alpha-D-Glucosaminyl)-1-Phosphatidyl-1D-Myo-Inositol + H+ + Uridine Diphosphate in the cytoplasm. Phosphatidylinositol N-acetylglucosaminyltransferase, encoded by Pigp and Piga and Pigq and Pigh and Dpm2 and Pigc.
- 1-Phosphatidyl-1D-Myo-Inositol + 189.128 prot_A2AIH5 + 62.5417 prot_B8JK66 + 43.1667 prot_E0CXW3 + 117 prot_Q3TDK1 + 230.083 prot_Q3TF56 + 73.1875 prot_Q5M9N4 + Uridine-5'-Diphosphate-N-Acetyl-Alpha-D-Glucosamine → 6-(N-Acetyl-Alpha-D-Glucosaminyl)-1-Phosphatidyl-1D-Myo-Inositol + H+ + Uridine Diphosphate in the cytoplasm. Phosphatidylinositol N-acetylglucosaminyltransferase, encoded by Pigp and Piga and Pigq and Pigh and Pigc and Dpm2.
- 1-Phosphatidyl-1D-Myo-Inositol + 189.128 prot_A2AIH5 + 62.5417 prot_B8JK66 + 43.1667 prot_E0CXW3 + 117 prot_Q3TDK1 + 230.083 prot_Q3TF56 + 73.1875 prot_Q5M9N4 + Uridine-5'-Diphosphate-N-Acetyl-Alpha-D-Glucosamine → 6-(N-Acetyl-Alpha-D-Glucosaminyl)-1-Phosphatidyl-1D-Myo-Inositol + H+ + Uridine Diphosphate in the cytoplasm. Phosphatidylinositol N-acetylglucosaminyltransferase, encoded by Pigq and Pigp and Piga and Pigh and Pigc and Dpm2.
- 1-Phosphatidyl-1D-Myo-Inositol + 189.128 prot_A2AIH5 + 62.5417 prot_B8JK66 + 43.1667 prot_E0CXW3 + 117 prot_Q3TDK1 + 230.083 prot_Q3TF56 + 73.1875 prot_Q5M9N4 + Uridine-5'-Diphosphate-N-Acetyl-Alpha-D-Glucosamine → 6-(N-Acetyl-Alpha-D-Glucosaminyl)-1-Phosphatidyl-1D-Myo-Inositol + H+ + Uridine Diphosphate in the cytoplasm. Phosphatidylinositol N-acetylglucosaminyltransferase, encoded by Pigp and Pigh and Pigq and Piga and Pigc and Dpm2.
- 1-Phosphatidyl-1D-Myo-Inositol + 189.128 prot_A2AIH5 + 62.5417 prot_B8JK66 + 43.1667 prot_E0CXW3 + 117 prot_Q3TDK1 + 230.083 prot_Q3TF56 + 73.1875 prot_Q5M9N4 + Uridine-5'-Diphosphate-N-Acetyl-Alpha-D-Glucosamine → 6-(N-Acetyl-Alpha-D-Glucosaminyl)-1-Phosphatidyl-1D-Myo-Inositol + H+ + Uridine Diphosphate in the cytoplasm. Phosphatidylinositol N-acetylglucosaminyltransferase, encoded by Pigc and Pigp and Pigh and Pigq and Piga and Dpm2.
- 1-Phosphatidyl-1D-Myo-Inositol + 189.128 prot_A2AIH5 + 62.5417 prot_B8JK66 + 43.1667 prot_E0CXW3 + 117 prot_Q3TDK1 + 230.083 prot_Q3TF56 + 73.1875 prot_Q5M9N4 + Uridine-5'-Diphosphate-N-Acetyl-Alpha-D-Glucosamine → 6-(N-Acetyl-Alpha-D-Glucosaminyl)-1-Phosphatidyl-1D-Myo-Inositol + H+ + Uridine Diphosphate in the cytoplasm. Phosphatidylinositol N-acetylglucosaminyltransferase, encoded by Pigp and Pigc and Pigq and Piga and Pigh and Dpm2.
- 1-Phosphatidyl-1D-Myo-Inositol + 189.128 prot_A2AIH5 + 62.5417 prot_B8JK66 + 43.1667 prot_E0CXW3 + 117 prot_Q3TDK1 + 230.083 prot_Q3TF56 + 73.1875 prot_Q5M9N4 + Uridine-5'-Diphosphate-N-Acetyl-Alpha-D-Glucosamine → 6-(N-Acetyl-Alpha-D-Glucosaminyl)-1-Phosphatidyl-1D-Myo-Inositol + H+ + Uridine Diphosphate in the cytoplasm. Phosphatidylinositol N-acetylglucosaminyltransferase, encoded by Pigq and Pigp and Piga and Pigh and Dpm2 and Pigc.
- 1-Phosphatidyl-1D-Myo-Inositol + 189.128 prot_A2AIH5 + 62.5417 prot_B8JK66 + 43.1667 prot_E0CXW3 + 117 prot_Q3TDK1 + 230.083 prot_Q3TF56 + 73.1875 prot_Q5M9N4 + Uridine-5'-Diphosphate-N-Acetyl-Alpha-D-Glucosamine → 6-(N-Acetyl-Alpha-D-Glucosaminyl)-1-Phosphatidyl-1D-Myo-Inositol + H+ + Uridine Diphosphate in the cytoplasm. Phosphatidylinositol N-acetylglucosaminyltransferase, encoded by Pigp and Pigq and Pigh and Piga and Dpm2 and Pigc.
- 1-Phosphatidyl-1D-Myo-Inositol + 189.128 prot_A2AIH5 + 62.5417 prot_B8JK66 + 43.1667 prot_E0CXW3 + 117 prot_Q3TDK1 + 230.083 prot_Q3TF56 + 73.1875 prot_Q5M9N4 + Uridine-5'-Diphosphate-N-Acetyl-Alpha-D-Glucosamine → 6-(N-Acetyl-Alpha-D-Glucosaminyl)-1-Phosphatidyl-1D-Myo-Inositol + H+ + Uridine Diphosphate in the cytoplasm. Phosphatidylinositol N-acetylglucosaminyltransferase, encoded by Pigq and Pigp and Pigh and Piga and Pigc and Dpm2.
- 1-Phosphatidyl-1D-Myo-Inositol + 189.128 prot_A2AIH5 + 62.5417 prot_B8JK66 + 43.1667 prot_E0CXW3 + 117 prot_Q3TDK1 + 230.083 prot_Q3TF56 + 73.1875 prot_Q5M9N4 + Uridine-5'-Diphosphate-N-Acetyl-Alpha-D-Glucosamine → 6-(N-Acetyl-Alpha-D-Glucosaminyl)-1-Phosphatidyl-1D-Myo-Inositol + H+ + Uridine Diphosphate in the cytoplasm. Phosphatidylinositol N-acetylglucosaminyltransferase, encoded by Pigp and Pigq and Piga and Pigh and Pigc and Dpm2.
- 1-Phosphatidyl-1D-Myo-Inositol + 189.128 prot_A2AIH5 + 62.5417 prot_B8JK66 + 43.1667 prot_E0CXW3 + 117 prot_Q3TDK1 + 230.083 prot_Q3TF56 + 73.1875 prot_Q5M9N4 + Uridine-5'-Diphosphate-N-Acetyl-Alpha-D-Glucosamine → 6-(N-Acetyl-Alpha-D-Glucosaminyl)-1-Phosphatidyl-1D-Myo-Inositol + H+ + Uridine Diphosphate in the cytoplasm. Phosphatidylinositol N-acetylglucosaminyltransferase, encoded by Pigp and Piga and Pigh and Pigq and Dpm2 and Pigc.
- 1-Phosphatidyl-1D-Myo-Inositol + 189.128 prot_A2AIH5 + 62.5417 prot_B8JK66 + 43.1667 prot_E0CXW3 + 117 prot_Q3TDK1 + 230.083 prot_Q3TF56 + 73.1875 prot_Q5M9N4 + Uridine-5'-Diphosphate-N-Acetyl-Alpha-D-Glucosamine → 6-(N-Acetyl-Alpha-D-Glucosaminyl)-1-Phosphatidyl-1D-Myo-Inositol + H+ + Uridine Diphosphate in the cytoplasm. Phosphatidylinositol N-acetylglucosaminyltransferase, encoded by Pigc and Pigp and Pigq and Piga and Pigh and Dpm2.
- 1-Phosphatidyl-1D-Myo-Inositol + 189.128 prot_A2AIH5 + 62.5417 prot_B8JK66 + 43.1667 prot_E0CXW3 + 117 prot_Q3TDK1 + 230.083 prot_Q3TF56 + 73.1875 prot_Q5M9N4 + Uridine-5'-Diphosphate-N-Acetyl-Alpha-D-Glucosamine → 6-(N-Acetyl-Alpha-D-Glucosaminyl)-1-Phosphatidyl-1D-Myo-Inositol + H+ + Uridine Diphosphate in the cytoplasm. Phosphatidylinositol N-acetylglucosaminyltransferase, encoded by Pigp and Pigq and Piga and Pigh and Dpm2 and Pigc.
- 1-Phosphatidyl-1D-Myo-Inositol + 189.128 prot_A2AIH5 + 62.5417 prot_B8JK66 + 43.1667 prot_E0CXW3 + 117 prot_Q3TDK1 + 230.083 prot_Q3TF56 + 73.1875 prot_Q5M9N4 + Uridine-5'-Diphosphate-N-Acetyl-Alpha-D-Glucosamine → 6-(N-Acetyl-Alpha-D-Glucosaminyl)-1-Phosphatidyl-1D-Myo-Inositol + H+ + Uridine Diphosphate in the cytoplasm. Phosphatidylinositol N-acetylglucosaminyltransferase, encoded by Pigp and Piga and Pigh and Pigq and Pigc and Dpm2.
- 1-Phosphatidyl-1D-Myo-Inositol + 189.128 prot_A2AIH5 + 62.5417 prot_B8JK66 + 43.1667 prot_E0CXW3 + 117 prot_Q3TDK1 + 230.083 prot_Q3TF56 + 73.1875 prot_Q5M9N4 + Uridine-5'-Diphosphate-N-Acetyl-Alpha-D-Glucosamine → 6-(N-Acetyl-Alpha-D-Glucosaminyl)-1-Phosphatidyl-1D-Myo-Inositol + H+ + Uridine Diphosphate in the cytoplasm. Phosphatidylinositol N-acetylglucosaminyltransferase, encoded by Pigp and Pigh and Pigq and Piga and Dpm2 and Pigc.
- 1-Phosphatidyl-1D-Myo-Inositol + 189.128 prot_A2AIH5 + 62.5417 prot_B8JK66 + 43.1667 prot_E0CXW3 + 117 prot_Q3TDK1 + 230.083 prot_Q3TF56 + 73.1875 prot_Q5M9N4 + Uridine-5'-Diphosphate-N-Acetyl-Alpha-D-Glucosamine → 6-(N-Acetyl-Alpha-D-Glucosaminyl)-1-Phosphatidyl-1D-Myo-Inositol + H+ + Uridine Diphosphate in the cytoplasm. Phosphatidylinositol N-acetylglucosaminyltransferase, encoded by Pigc and Pigp and Piga and Pigh and Pigq and Dpm2.
- H2O + 1-Phosphatidyl-1D-Myo-Inositol + 1.15298 prot_Q80ZW1 → H+ + Myo-Inositol + Phosphatidate in the cytoplasm. Phospholipase D, encoded by Pld2.
- H+ + Myo-Inositol + Phosphatidate + 1.07596 prot_Q80ZW1 → H2O + 1-Phosphatidyl-1D-Myo-Inositol in the cytoplasm. Phospholipase D (reversible), encoded by Pld2.
- H2O [nucleus] + 1-Phosphatidyl-1D-Myo-Inositol 4-Phosphate [nucleus] + 0.910841 prot_standard [cytoplasm] → 1-Phosphatidyl-1D-Myo-Inositol [nucleus] + Orthophosphate [nucleus]. Phosphatidylinositol-4-phosphate 4-phosphatase, nuclear, no gene assigned.
- 1-Phosphatidyl-1D-Myo-Inositol [nucleus] + Orthophosphate [nucleus] + 0.910841 prot_standard [cytoplasm] → H2O [nucleus] + 1-Phosphatidyl-1D-Myo-Inositol 4-Phosphate [nucleus]. Phosphatidylinositol-4-phosphate 4-phosphatase, nuclear (reversible), no gene assigned.
- 1-Phosphatidyl-1D-Myo-Inositol [nucleus] + Orthophosphate [nucleus] + 0.910841 prot_standard [cytoplasm] → H2O [nucleus] + 1-Phosphatidyl-1D-Myo-Inositol 5-Phosphate [nucleus]. Phosphatidylinositol-3,4,5-Trisphosphate 3-Phosphatase (reversible), no gene assigned.
- 1-Phosphatidyl-1D-Myo-Inositol 5-Phosphate [nucleus] + Orthophosphate [nucleus] + 0.910841 prot_standard [cytoplasm] → H2O [nucleus] + Phosphatidylinositol 4,5-Bisphosphate [nucleus]. Phosphatidylinositol-3,4-Bisphosphate 4-Phosphatase (reversible), no gene assigned.
- H2O [nucleus] + Phosphatidylinositol 4,5-Bisphosphate [nucleus] + 0.910841 prot_standard [cytoplasm] → 1-Phosphatidyl-1D-Myo-Inositol 5-Phosphate [nucleus] + Orthophosphate [nucleus]. Phosphatidylinositol-3,4-Bisphosphate 4-Phosphatase, no gene assigned.
- H2O [nucleus] + 1-Phosphatidyl-1D-Myo-Inositol 5-Phosphate [nucleus] + 0.910841 prot_standard [cytoplasm] → 1-Phosphatidyl-1D-Myo-Inositol [nucleus] + Orthophosphate [nucleus]. Phosphatidylinositol-3,4,5-Trisphosphate 3-Phosphatase, no gene assigned.
- ATP [nucleus] + 1-Phosphatidyl-1D-Myo-Inositol 5-Phosphate [nucleus] + 0.195807 prot_Q3UWW7 [cytoplasm] → ADP [nucleus] + H+ [nucleus] + 1-Phosphatidyl-1D-Myo-Inositol 3,5-Bisphosphate [nucleus]. Phosphatidylinositol 3-Kinase, encoded by Pik3c2a.
- ATP [nucleus] + 1-Phosphatidyl-1D-Myo-Inositol 5-Phosphate [nucleus] + 0.791952 prot_A0A6I8MWY4 [cytoplasm] → ADP [nucleus] + H+ [nucleus] + 1-Phosphatidyl-1D-Myo-Inositol 3,5-Bisphosphate [nucleus]. Phosphatidylinositol 3-Kinase, encoded by Pik3c2b.
- ATP [nucleus] + 1-Phosphatidyl-1D-Myo-Inositol 5-Phosphate [nucleus] + 1.34968 prot_Q8C1V0 [cytoplasm] → ADP [nucleus] + H+ [nucleus] + 1-Phosphatidyl-1D-Myo-Inositol 3,5-Bisphosphate [nucleus]. Phosphatidylinositol 3-Kinase, encoded by Pik3c2g.
- ATP [endoplasmic_reticulum] + 1-Phosphatidyl-1D-Myo-Inositol [endoplasmic_reticulum] + 653.757 prot_F6RJE8 [cytoplasm] → ADP [endoplasmic_reticulum] + H+ [endoplasmic_reticulum] + 1-Phosphatidyl-1D-Myo-Inositol 5-Phosphate [endoplasmic_reticulum]. 1-Phosphatidylinositol-4-Phosphate 5-Kinase, encoded by Pip4k2a.
- H2O [endoplasmic_reticulum] + 1-Phosphatidyl-1D-Myo-Inositol 5-Phosphate [endoplasmic_reticulum] + 0.138872 prot_A0A1B0GS38 [cytoplasm] → 1-Phosphatidyl-1D-Myo-Inositol [endoplasmic_reticulum] + Orthophosphate [endoplasmic_reticulum]. Phosphatidylinositol-3,4,5-Trisphosphate 3-Phosphatase, encoded by Tpte.
- ATP [endoplasmic_reticulum] + 1-Phosphatidyl-1D-Myo-Inositol [endoplasmic_reticulum] + 1251.83 prot_Q3UJ95 [cytoplasm] → ADP [endoplasmic_reticulum] + H+ [endoplasmic_reticulum] + 1-Phosphatidyl-1D-Myo-Inositol 5-Phosphate [endoplasmic_reticulum]. 1-Phosphatidylinositol-4-Phosphate 5-Kinase, encoded by Pip4k2b.
- ATP [endoplasmic_reticulum] + 1-Phosphatidyl-1D-Myo-Inositol [endoplasmic_reticulum] + 1252.28 prot_Q91XU3 [cytoplasm] → ADP [endoplasmic_reticulum] + H+ [endoplasmic_reticulum] + 1-Phosphatidyl-1D-Myo-Inositol 5-Phosphate [endoplasmic_reticulum]. 1-Phosphatidylinositol-4-Phosphate 5-Kinase, encoded by Pip4k2c.
- 1-Phosphatidyl-1D-Myo-Inositol [endoplasmic_reticulum] + Orthophosphate [endoplasmic_reticulum] + 0.138872 prot_A0A1B0GS38 [cytoplasm] → H2O [endoplasmic_reticulum] + 1-Phosphatidyl-1D-Myo-Inositol 5-Phosphate [endoplasmic_reticulum]. Phosphatidylinositol-3,4,5-Trisphosphate 3-Phosphatase (reversible), encoded by Tpte.
- H2O [endoplasmic_reticulum] + 1-Phosphatidyl-1D-Myo-Inositol [endoplasmic_reticulum] + 37.0278 prot_D6RH77 [cytoplasm] → H+ [endoplasmic_reticulum] + Myo-Inositol [endoplasmic_reticulum] + Phosphatidate [endoplasmic_reticulum]. Phospholipase D, encoded by Pld1.
- H+ [endoplasmic_reticulum] + Myo-Inositol [endoplasmic_reticulum] + Phosphatidate [endoplasmic_reticulum] + 37.0278 prot_D6RH77 [cytoplasm] → H2O [endoplasmic_reticulum] + 1-Phosphatidyl-1D-Myo-Inositol [endoplasmic_reticulum]. Phospholipase D (reversible), encoded by Pld1.
- H2O [mitochondrion] + Phosphatidylinositol 4,5-Bisphosphate [mitochondrion] + 0.0245231 prot_Q148P2 [cytoplasm] → 1-Phosphatidyl-1D-Myo-Inositol 5-Phosphate [mitochondrion] + Orthophosphate [mitochondrion]. Phosphatidylinositol-3,4-Bisphosphate 4-Phosphatase, encoded by Oxsm.
- 1-Phosphatidyl-1D-Myo-Inositol 5-Phosphate [mitochondrion] + Orthophosphate [mitochondrion] + 0.0245231 prot_Q148P2 [cytoplasm] → H2O [mitochondrion] + Phosphatidylinositol 4,5-Bisphosphate [mitochondrion]. Phosphatidylinositol-3,4-Bisphosphate 4-Phosphatase (reversible), encoded by Oxsm.
- 1-Phosphatidyl-1D-Myo-Inositol 5-Phosphate [mitochondrion] + ATP [mitochondrion] + 23.2005 prot_A0A140T8I9 [cytoplasm] → ADP [mitochondrion] + H+ [mitochondrion] + Phosphatidylinositol 4,5-Bisphosphate [mitochondrion]. 1-Phosphatidylinositol 4-Kinase, encoded by Pi4ka.
- 1-Phosphatidyl-1D-Myo-Inositol 5-Phosphate [mitochondrion] + ATP [mitochondrion] + 1.86613 prot_Q6PB48 [cytoplasm] → ADP [mitochondrion] + H+ [mitochondrion] + Phosphatidylinositol 4,5-Bisphosphate [mitochondrion]. 1-Phosphatidylinositol 4-Kinase, encoded by Pi4kb.
- ATP [endoplasmic_reticulum] + 1-Phosphatidyl-1D-Myo-Inositol 3,5-Bisphosphate [endoplasmic_reticulum] + 653.757 prot_F6RJE8 [cytoplasm] → ADP [endoplasmic_reticulum] + H+ [endoplasmic_reticulum] + 1-Phosphatidyl-1D-Myo-Inositol 3,4,5-Trisphosphate [endoplasmic_reticulum]. 1-Phosphatidylinositol-4-Phosphate 5-Kinase, encoded by Pip4k2a.
- H2O [endoplasmic_reticulum] + 1-Phosphatidyl-1D-Myo-Inositol 3,4,5-Trisphosphate [endoplasmic_reticulum] + 0.00570986 prot_A0A1B0GS38 [cytoplasm] → 1-Phosphatidyl-1D-Myo-Inositol 3,5-Bisphosphate [endoplasmic_reticulum] + Orthophosphate [endoplasmic_reticulum]. Phosphatidylinositol-3,4,5-Trisphosphate 3-Phosphatase, encoded by Tpte.
- ATP [endoplasmic_reticulum] + 1-Phosphatidyl-1D-Myo-Inositol 3,5-Bisphosphate [endoplasmic_reticulum] + 1251.83 prot_Q3UJ95 [cytoplasm] → ADP [endoplasmic_reticulum] + H+ [endoplasmic_reticulum] + 1-Phosphatidyl-1D-Myo-Inositol 3,4,5-Trisphosphate [endoplasmic_reticulum]. 1-Phosphatidylinositol-4-Phosphate 5-Kinase, encoded by Pip4k2b.
- ATP [endoplasmic_reticulum] + 1-Phosphatidyl-1D-Myo-Inositol 3,5-Bisphosphate [endoplasmic_reticulum] + 1252.28 prot_Q91XU3 [cytoplasm] → ADP [endoplasmic_reticulum] + H+ [endoplasmic_reticulum] + 1-Phosphatidyl-1D-Myo-Inositol 3,4,5-Trisphosphate [endoplasmic_reticulum]. 1-Phosphatidylinositol-4-Phosphate 5-Kinase, encoded by Pip4k2c.
- 1-Phosphatidyl-1D-Myo-Inositol 3,5-Bisphosphate [endoplasmic_reticulum] + Orthophosphate [endoplasmic_reticulum] + 0.138872 prot_A0A1B0GS38 [cytoplasm] → H2O [endoplasmic_reticulum] + 1-Phosphatidyl-1D-Myo-Inositol 3,4,5-Trisphosphate [endoplasmic_reticulum]. Phosphatidylinositol-3,4,5-Trisphosphate 3-Phosphatase (reversible), encoded by Tpte.